phosphatidylethanolamine biosynthesis I in an organism or community that the file does not name
Subsystem of GCA_013009555.1 (dienerlab/2026_strain_course), a genome-scale metabolic model of an organism or community that the file does not name. It holds 17 reactions and 1 gene.

- H+ + ps_BS → CO2 + Phosphatidylethanolamine in the cytosol. Phsophatidyl-L-serine carboxy-lyase (EC 4.1.1.65), encoded by CP046176_1_609.
- 2 H+ + phosphatidylserine didodecanoyl → CO2 + phosphatidylethanolamine didodecanoyl in the cytosol. Phosphatidylserine decarboxylase (n-C12:0) (EC 4.1.1.65), encoded by CP046176_1_609.
- 2 H+ + phosphatidylserine ditetradecanoyl → CO2 + phosphatidylethanolamine ditetradecanoyl in the cytosol. Phosphatidylserine decarboxylase (n-C14:0) (EC 4.1.1.65), encoded by CP046176_1_609.
- 2 H+ + phosphatidylserine ditetradec-7-enoyl → CO2 + phosphatidylethanolamine ditetradec-7-enoyl in the cytosol. Phosphatidylserine decarboxylase (n-C14:1) (EC 4.1.1.65), encoded by CP046176_1_609.
- 2 H+ + phosphatidylserine dihexadecanoyl → CO2 + phosphatidylethanolamine dihexadecanoyl in the cytosol. Phosphatidylserine decarboxylase (n-C16:0) (EC 4.1.1.65), encoded by CP046176_1_609.
- 2 H+ + phosphatidylserine dihexadec-9-enoyl → CO2 + phosphatidylethanolamine dihexadec-9enoyl in the cytosol. Phosphatidylserine decarboxylase (n-C16:1) (EC 4.1.1.65), encoded by CP046176_1_609.
- 2 H+ + phosphatidylserine dioctadecanoyl → CO2 + phosphatidylethanolamine dioctadecanoyl in the cytosol. Phosphatidylserine decarboxylase (n-C18:0) (EC 4.1.1.65), encoded by CP046176_1_609.
- 2 H+ + phosphatidylserine dioctadec-11-enoyl → CO2 + phosphatidylethanolamine dioctadec-11-enoyl in the cytosol. Phosphatidylserine decarboxylase (n-C18:1) (EC 4.1.1.65), encoded by CP046176_1_609.
- H+ + phosphatidylserine (Ecoli) → CO2 + Phosphatidylethanolamine (Ecoli) in the cytosol. Phosphatidylserine decarboxylase (Ecoli) (EC 4.1.1.65), encoded by CP046176_1_609.
- 2 H+ + Diisoheptadecanoylphosphatidylserine ⇌ CO2 + Diisoheptadecanoylphosphatidylethanolamine in the cytosol. isoheptadecanoyl-phosphatidylserine decarboxylase (EC 4.1.1.65), encoded by CP046176_1_609.
- 2 H+ + Dianteisoheptadecanoylphosphatidylserine ⇌ CO2 + Dianteisoheptadecanoylphosphatidylethanolamine in the cytosol. anteisoheptadecanoyl-phosphatidylserine decarboxylase (EC 4.1.1.65), encoded by CP046176_1_609.
- 2 H+ + Diisotetradecanoylphosphatidylserine ⇌ CO2 + Diisotetradecanoylphosphatidylethanolamine in the cytosol. isotetradecanoyl-phosphatidylserine decarboxylase (EC 4.1.1.65), encoded by CP046176_1_609.
- 2 H+ + Diisopentadecanoylphosphatidylserine ⇌ CO2 + Diisopentadecanoylphosphatidylethanolamine in the cytosol. isopentadecanoyl-phosphatidylserine decarboxylase (EC 4.1.1.65), encoded by CP046176_1_609.
- 2 H+ + Dianteisopentadecanoylphosphatidylserine ⇌ CO2 + Dianteisopentadecanoylphosphatidylethanolamine in the cytosol. anteisopentadecanoyl-phosphatidylserine decarboxylase (EC 4.1.1.65), encoded by CP046176_1_609.
- 2 H+ + Diisohexadecanoylphosphatidylserine ⇌ CO2 + Diisohexadecanoylphosphatidylethanolamine in the cytosol. isohexadecanoyl-phosphatidylserine decarboxylase (EC 4.1.1.65), encoded by CP046176_1_609.
- H+ + 2,3-O-phytanyl-sn-glycero-1-phosphoserine → CO2 + 2,3-O-phytanyl-sn-glycero-1-phosphoethanolamine in the cytosol. archaetidylserine decarboxylase (EC 4.1.1.65), encoded by CP046176_1_609.
- H+ + 2-O-(3’-hydroxy)phytanyl-3-O-phytanyl-sn-glycero-l-phosphoserine → CO2 + 2-O-(3’-hydroxy)phytanyl-3-O-phytanyl-sn-glycero-l-phosphoethanolamine in the cytosol. hydroxyarchaetidylserine decarboxylase (EC 4.1.1.65), encoded by CP046176_1_609.